# Biosynthesis of secondary metabolites - Saccharolobus islandicus HVE10/4 (part 1 of 2)
KEGG pathway sih01110
Organism: Saccharolobus islandicus HVE10/4 (Prokaryotes > Archaea > Thermoproteota > Saccharolobus)
Genes are placed on KEGG's reference pathway by orthology. The organism may not use every step.
Class: Pathway map

C5 isoprenoid biosynthesis, mevalonate pathway (module M00095, complete in this genome)
1. Acetyl-CoA <=> Acetoacetyl-CoA. 2 Acetyl-CoA <=> CoA + Acetoacetyl-CoA (R00238, EC 2.3.1.16, 2.3.1.9). Catalysed by acetyl-CoA C-acetyltransferase: SiH_0179, SiH_0621, SiH_0622, SiH_1553, SiH_2378, SiH_2561, SiH_2640; acetyl-CoA acyltransferase: SiH_0294.
2. Acetoacetyl-CoA + Acetyl-CoA <=> (S)-3-Hydroxy-3-methylglutaryl-CoA. (S)-3-Hydroxy-3-methylglutaryl-CoA + CoA <=> Acetyl-CoA + H2O + Acetoacetyl-CoA (R01978, EC 2.3.3.10). Catalysed by hydroxymethylglutaryl-CoA synthase: SiH_1554.
3. (S)-3-Hydroxy-3-methylglutaryl-CoA <=> (R)-Mevalonate. (R)-Mevalonate + CoA + 2 NADP+ <=> (S)-3-Hydroxy-3-methylglutaryl-CoA + 2 NADPH + 2 H+ (R02082, EC 1.1.1.34). Catalysed by hydroxymethylglutaryl-CoA reductase (NADPH): SiH_1551.
4. (R)-Mevalonate <=> (R)-5-Phosphomevalonate. ATP + (R)-Mevalonate <=> ADP + (R)-5-Phosphomevalonate (R02245, EC 2.7.1.36). Catalysed by mevalonate kinase: SiH_1698.
5. (R)-5-Phosphomevalonate <=> (R)-5-Diphosphomevalonate. ATP + (R)-5-Phosphomevalonate <=> ADP + (R)-5-Diphosphomevalonate (R03245, EC 2.7.4.2). Catalysed by phosphomevalonate kinase: SiH_2305.
6. (R)-5-Diphosphomevalonate <=> Isopentenyl diphosphate. ATP + (R)-5-Diphosphomevalonate <=> ADP + Orthophosphate + Isopentenyl diphosphate + CO2 (R01121, EC 4.1.1.33). Catalysed by diphosphomevalonate decarboxylase: SiH_2304.
7. Isopentenyl diphosphate <=> Dimethylallyl diphosphate (R01123, EC 5.3.3.2). Catalysed by isopentenyl-diphosphate Delta-isomerase: SiH_2003.

Tryptophan biosynthesis, chorismate => tryptophan (module M00023, complete in this genome)
1. Chorismate <=> Anthranilate. Chorismate + Ammonia <=> Anthranilate + Pyruvate + H2O (R00985, EC 4.1.3.27). Catalysed by anthranilate synthase component I: SiH_1273; anthranilate synthase component II: SiH_1272. Alternatively: Chorismate + L-Glutamine <=> Anthranilate + Pyruvate + L-Glutamate (R00986, EC 4.1.3.27). Catalysed by anthranilate synthase component I: SiH_1273; anthranilate synthase component II: SiH_1272.
2. Anthranilate <=> N-(5-Phospho-D-ribosyl)anthranilate. N-(5-Phospho-D-ribosyl)anthranilate + Diphosphate <=> Anthranilate + 5-Phospho-alpha-D-ribose 1-diphosphate (R01073, EC 2.4.2.18). Catalysed by anthranilate phosphoribosyltransferase: SiH_1275.
3. N-(5-Phospho-D-ribosyl)anthranilate <=> 1-(2-Carboxyphenylamino)-1-deoxy-D-ribulose 5-phosphate (R03509, EC 5.3.1.24). Catalysed by phosphoribosylanthranilate isomerase: SiH_1274.
4. 1-(2-Carboxyphenylamino)-1-deoxy-D-ribulose 5-phosphate <=> Indoleglycerol phosphate. 1-(2-Carboxyphenylamino)-1-deoxy-D-ribulose 5-phosphate <=> Indoleglycerol phosphate + CO2 + H2O (R03508, EC 4.1.1.48). Catalysed by indole-3-glycerol phosphate synthase: SiH_1271.
5. Indoleglycerol phosphate <=> L-Tryptophan. L-Serine + Indoleglycerol phosphate <=> L-Tryptophan + D-Glyceraldehyde 3-phosphate + H2O (R02722, EC 4.2.1.20). Catalysed by tryptophan synthase alpha chain: SiH_1276; tryptophan synthase beta chain: SiH_1048, SiH_1277.

Glyoxylate cycle (module M00012, complete in this genome)
1. Acetyl-CoA + Oxaloacetate <=> Citrate. Citrate + CoA <=> Acetyl-CoA + H2O + Oxaloacetate (R00351, EC 2.3.3.1). Catalysed by citrate synthase: SiH_2681.
2. Citrate <=> cis-Aconitate. Citrate <=> cis-Aconitate + H2O (R01325, EC 4.2.1.3). Catalysed by aconitate hydratase: SiH_1092.
3. cis-Aconitate <=> Isocitrate. Isocitrate <=> cis-Aconitate + H2O (R01900, EC 4.2.1.3). Catalysed by aconitate hydratase: SiH_1092.
4. Isocitrate <=> Glyoxylate. Isocitrate <=> Succinate + Glyoxylate (R00479, EC 4.1.3.1). Catalysed by isocitrate/methylisocitrate lyase: SiH_0491.
5. Acetyl-CoA + Glyoxylate <=> (S)-Malate. (S)-Malate + CoA <=> Acetyl-CoA + H2O + Glyoxylate (R00472, EC 2.3.3.9). Catalysed by malate synthase: SiH_0492.
6. (S)-Malate <=> Oxaloacetate. (S)-Malate + NAD+ <=> Oxaloacetate + NADH + H+ (R00342, EC 1.1.1.37). Catalysed by malate dehydrogenase: SiH_2685.

Threonine biosynthesis, aspartate => homoserine => threonine (module M00018, complete in this genome)
1. L-Aspartate <=> 4-Phospho-L-aspartate. ATP + L-Aspartate <=> ADP + 4-Phospho-L-aspartate (R00480, EC 2.7.2.4). Catalysed by aspartate kinase: SiH_1286.
2. 4-Phospho-L-aspartate <=> L-Aspartate 4-semialdehyde. L-Aspartate 4-semialdehyde + Orthophosphate + NADP+ <=> 4-Phospho-L-aspartate + NADPH + H+ (R02291, EC 1.2.1.11). Catalysed by aspartate-semialdehyde dehydrogenase: SiH_1287.
3. L-Aspartate 4-semialdehyde <=> L-Homoserine. L-Homoserine + NAD+ <=> L-Aspartate 4-semialdehyde + NADH + H+ (R01773, EC 1.1.1.3). Catalysed by homoserine dehydrogenase: SiH_1445. Alternatively: L-Homoserine + NADP+ <=> L-Aspartate 4-semialdehyde + NADPH + H+ (R01775, EC 1.1.1.3). Catalysed by homoserine dehydrogenase: SiH_1445.
4. L-Homoserine <=> O-Phospho-L-homoserine. ATP + L-Homoserine <=> ADP + O-Phospho-L-homoserine (R01771, EC 2.7.1.39). Catalysed by homoserine kinase: SiH_0170.
5. O-Phospho-L-homoserine <=> L-Threonine. O-Phospho-L-homoserine + H2O <=> L-Threonine + Orthophosphate (R01466, EC 4.2.3.1). Catalysed by threonine synthase: SiH_1285, SiH_1591.

Leucine biosynthesis, 2-oxoisovalerate => 2-oxoisocaproate (module M00432, complete in this genome)
1. 3-Methyl-2-oxobutanoic acid + Acetyl-CoA <=> alpha-Isopropylmalate. alpha-Isopropylmalate + CoA <=> Acetyl-CoA + 3-Methyl-2-oxobutanoic acid + H2O (R01213, EC 2.3.3.13). Catalysed by 2-isopropylmalate synthase: SiH_0206, SiH_1190, SiH_1944.
2. alpha-Isopropylmalate <=> (2R,3S)-3-Isopropylmalate. alpha-Isopropylmalate <=> 2-Isopropylmaleate + H2O (R03968, EC 4.2.1.33). Catalysed by 3-isopropylmalate/(R)-2-methylmalate dehydratase large subunit: SiH_0266; 3-isopropylmalate/(R)-2-methylmalate dehydratase small subunit: SiH_0265. Then: (2R,3S)-3-Isopropylmalate <=> 2-Isopropylmaleate + H2O (R04001, EC 4.2.1.33). Catalysed by 3-isopropylmalate/(R)-2-methylmalate dehydratase large subunit: SiH_0266; 3-isopropylmalate/(R)-2-methylmalate dehydratase small subunit: SiH_0265.
3. (2R,3S)-3-Isopropylmalate => 4-Methyl-2-oxopentanoate. (2R,3S)-3-Isopropylmalate + NAD+ <=> (2S)-2-Isopropyl-3-oxosuccinate + NADH + H+ (R04426, EC 1.1.1.85). Catalysed by 3-isopropylmalate dehydrogenase: SiH_1363. Then: 4-Methyl-2-oxopentanoate + CO2 <=> (2S)-2-Isopropyl-3-oxosuccinate (R01652). Non-enzymatic.

dTDP-L-Rha biosynthesis, Glc-1P => dTDP-L-Rha (module M00793, complete in this genome)
1. D-Glucose 1-phosphate <=> dTDP-glucose. dTTP + D-Glucose 1-phosphate <=> Diphosphate + dTDP-glucose (R02328, EC 2.7.7.24). Catalysed by glucose-1-phosphate thymidylyltransferase: SiH_0444, SiH_1700; UDP-N-acetylglucosamine diphosphorylase / glucose-1-phosphate thymidylyltransferase / UDP-N-acetylgalactosamine diphosphorylase / glucosamine-1-phosphate N-acetyltransferase / galactosamine-1-phosphate N-acetyltransferase: SiH_1343.
2. dTDP-glucose <=> dTDP-4-oxo-6-deoxy-D-glucose. dTDP-glucose <=> dTDP-4-oxo-6-deoxy-D-glucose + H2O (R06513, EC 4.2.1.46). Catalysed by dTDP-glucose 4,6-dehydratase: SiH_0443.
3. dTDP-4-oxo-6-deoxy-D-glucose <=> dTDP-4-dehydro-beta-L-rhamnose (R06514, EC 5.1.3.13). Catalysed by dTDP-4-dehydrorhamnose 3,5-epimerase: SiH_0601.
4. dTDP-4-dehydro-beta-L-rhamnose <=> dTDP-L-rhamnose. dTDP-L-rhamnose + NADP+ <=> dTDP-4-dehydro-beta-L-rhamnose + NADPH + H+ (R02777, EC 1.1.1.133). Catalysed by dTDP-4-dehydrorhamnose reductase: SiH_0445, SiH_2735.

C10-C20 isoprenoid biosynthesis, bacteria (module M00364, complete in this genome)
1. Dimethylallyl diphosphate + Isopentenyl diphosphate <=> Geranyl diphosphate. Dimethylallyl diphosphate + Isopentenyl diphosphate <=> Diphosphate + Geranyl diphosphate (R01658, EC 2.5.1.1). Catalysed by geranylgeranyl diphosphate synthase, type I: SiH_2004.
2. Geranyl diphosphate + Isopentenyl diphosphate <=> trans,trans-Farnesyl diphosphate. Geranyl diphosphate + Isopentenyl diphosphate <=> Diphosphate + trans,trans-Farnesyl diphosphate (R02003, EC 2.5.1.10). Catalysed by geranylgeranyl diphosphate synthase, type I: SiH_2004.
3. trans,trans-Farnesyl diphosphate + Isopentenyl diphosphate <=> Geranylgeranyl diphosphate. trans,trans-Farnesyl diphosphate + Isopentenyl diphosphate <=> Diphosphate + Geranylgeranyl diphosphate (R02061, EC 2.5.1.29). Catalysed by geranylgeranyl diphosphate synthase, type I: SiH_2004.

Valine/isoleucine biosynthesis, pyruvate => valine / 2-oxobutanoate => isoleucine (module M00019, partly present)
1. Pyruvate <=> (S)-2-Acetolactate. (S)-2-Acetolactate + CO2 <=> 2 Pyruvate (R00226, EC 2.2.1.6). Catalysed by acetolactate synthase I/II/III large subunit: SiH_0433, SiH_1519, SiH_2096.
2. (S)-2-Acetolactate <=> 3-Hydroxy-3-methyl-2-oxobutanoic acid (R05071, EC 1.1.1.86). Catalysed by ketol-acid reductoisomerase: SiH_0593, SiH_1521.
3. 3-Hydroxy-3-methyl-2-oxobutanoic acid <=> (R)-2,3-Dihydroxy-3-methylbutanoate. (R)-2,3-Dihydroxy-3-methylbutanoate + NADP+ <=> 3-Hydroxy-3-methyl-2-oxobutanoic acid + NADPH + H+ (R04440, EC 1.1.1.86). Catalysed by ketol-acid reductoisomerase: SiH_0593, SiH_1521.
* Alternative to steps 2-3: (S)-2-Acetolactate => (R)-2,3-Dihydroxy-3-methylbutanoate. (R)-2,3-Dihydroxy-3-methylbutanoate + NADP+ <=> (S)-2-Acetolactate + NADPH + H+ (R04439, EC 1.1.1.86). Catalysed by ketol-acid reductoisomerase: SiH_0593, SiH_1521.
4. (R)-2,3-Dihydroxy-3-methylbutanoate <=> 3-Methyl-2-oxobutanoic acid. (R)-2,3-Dihydroxy-3-methylbutanoate <=> 3-Methyl-2-oxobutanoic acid + H2O (R04441, EC 4.2.1.9). Catalysed by dihydroxy-acid dehydratase: SiH_2201.
5. 3-Methyl-2-oxobutanoic acid <=> L-Valine. Reaction R01214. No gene is listed for this step.
6. New starting compound: 2-Oxobutanoate <=> (S)-2-Aceto-2-hydroxybutanoate. Pyruvate + 2-Oxobutanoate <=> (S)-2-Aceto-2-hydroxybutanoate + CO2 (R08648, EC 2.2.1.6). Catalysed by acetolactate synthase I/II/III large subunit: SiH_0433, SiH_1519, SiH_2096.
7. (S)-2-Aceto-2-hydroxybutanoate <=> (R)-3-Hydroxy-3-methyl-2-oxopentanoate (R05069, EC 1.1.1.86). Catalysed by ketol-acid reductoisomerase: SiH_0593, SiH_1521.
8. (R)-3-Hydroxy-3-methyl-2-oxopentanoate <=> (R)-2,3-Dihydroxy-3-methylpentanoate. (R)-2,3-Dihydroxy-3-methylpentanoate + NADP+ <=> (R)-3-Hydroxy-3-methyl-2-oxopentanoate + NADPH + H+ (R05068, EC 1.1.1.86). Catalysed by ketol-acid reductoisomerase: SiH_0593, SiH_1521.
9. (R)-2,3-Dihydroxy-3-methylpentanoate <=> (S)-3-Methyl-2-oxopentanoic acid. (R)-2,3-Dihydroxy-3-methylpentanoate <=> (S)-3-Methyl-2-oxopentanoic acid + H2O (R05070, EC 4.2.1.9). Catalysed by dihydroxy-acid dehydratase: SiH_2201.
10. (S)-3-Methyl-2-oxopentanoic acid <=> L-Isoleucine. Reaction R02199. No gene is listed for this step.

Histidine biosynthesis, PRPP => histidine (module M00026, partly present)
1. 5-Phospho-alpha-D-ribose 1-diphosphate <=> 1-(5-Phospho-D-ribosyl)-ATP. 1-(5-Phospho-D-ribosyl)-ATP + Diphosphate <=> ATP + 5-Phospho-alpha-D-ribose 1-diphosphate (R01071, EC 2.4.2.17). Catalysed by ATP phosphoribosyltransferase: SiH_1505.
2. 1-(5-Phospho-D-ribosyl)-ATP <=> Phosphoribosyl-AMP. 1-(5-Phospho-D-ribosyl)-ATP + H2O <=> Phosphoribosyl-AMP + Diphosphate (R04035, EC 3.6.1.31). Catalysed by phosphoribosyl-ATP pyrophosphohydrolase: SiH_1500.
3. Phosphoribosyl-AMP <=> 5-(5-Phospho-D-ribosylaminoformimino)-1-(5-phosphoribosyl)-imidazole-4-carboxamide. Phosphoribosyl-AMP + H2O <=> 5-(5-Phospho-D-ribosylaminoformimino)-1-(5-phosphoribosyl)-imidazole-4-carboxamide (R04037, EC 3.5.4.19). Catalysed by phosphoribosyl-AMP cyclohydrolase: SiH_1498.
4. 5-(5-Phospho-D-ribosylaminoformimino)-1-(5-phosphoribosyl)-imidazole-4-carboxamide <=> N-(5'-Phospho-D-1'-ribulosylformimino)-5-amino-1-(5''-phospho-D-ribosyl)-4-imidazolecarboxamide (R04640, EC 5.3.1.16). Catalysed by phosphoribosylformimino-5-aminoimidazole carboxamide ribotide isomerase: SiH_1504.
5. N-(5'-Phospho-D-1'-ribulosylformimino)-5-amino-1-(5''-phospho-D-ribosyl)-4-imidazolecarboxamide <=> D-erythro-1-(Imidazol-4-yl)glycerol 3-phosphate. N-(5'-Phospho-D-1'-ribulosylformimino)-5-amino-1-(5''-phospho-D-ribosyl)-4-imidazolecarboxamide + L-Glutamine <=> D-erythro-1-(Imidazol-4-yl)glycerol 3-phosphate + 1-(5'-Phosphoribosyl)-5-amino-4-imidazolecarboxamide + L-Glutamate (R04558, EC 4.3.2.10). Catalysed by imidazole glycerol-phosphate synthase subunit HisF: SiH_1502; imidazole glycerol-phosphate synthase subunit HisH: SiH_1499.
6. D-erythro-1-(Imidazol-4-yl)glycerol 3-phosphate <=> 3-(Imidazol-4-yl)-2-oxopropyl phosphate. Reaction R03457. No gene is listed for this step.
7. 3-(Imidazol-4-yl)-2-oxopropyl phosphate <=> L-Histidinol phosphate. L-Histidinol phosphate + 2-Oxoglutarate <=> 3-(Imidazol-4-yl)-2-oxopropyl phosphate + L-Glutamate (R03243, EC 2.6.1.9). Catalysed by histidinol-phosphate aminotransferase: SiH_1506, SiH_1631.
8. L-Histidinol phosphate <=> L-Histidinol. Reaction R03013. No gene is listed for this step.
9. L-Histidinol <=> L-Histidinal. L-Histidinol + NAD+ <=> L-Histidinal + NADH + H+ (R03012, EC 1.1.1.23). Catalysed by histidinol dehydrogenase: SiH_1501.
10. L-Histidinal <=> L-Histidine. L-Histidinal + H2O + NAD+ <=> L-Histidine + NADH + H+ (R01163, EC 1.1.1.23). Catalysed by histidinol dehydrogenase: SiH_1501.

C5 isoprenoid biosynthesis, mevalonate pathway, archaea (module M00849, partly present)
1. Acetyl-CoA <=> Acetoacetyl-CoA. Reaction R00238 (SiH_0179, SiH_0621, SiH_0622, SiH_1553, SiH_2378, SiH_2561, SiH_2640, SiH_0294), as in step 1 of module M00095.
2. Acetoacetyl-CoA + Acetyl-CoA <=> (S)-3-Hydroxy-3-methylglutaryl-CoA. Reaction R01978 (SiH_1554), as in step 2 of module M00095.
3. (S)-3-Hydroxy-3-methylglutaryl-CoA <=> (R)-Mevalonate. Reaction R02082 (SiH_1551), as in step 3 of module M00095.
4. (R)-Mevalonate <=> (R)-5-Phosphomevalonate. Reaction R02245 (SiH_1698), as in step 4 of module M00095.
5. (R)-5-Phosphomevalonate <=> trans-Anhydromevalonate 5-phosphate. Reaction R12894. No gene is listed for this step.
6. trans-Anhydromevalonate 5-phosphate <=> Isopentenyl phosphate. trans-Anhydromevalonate 5-phosphate <=> Isopentenyl phosphate + CO2 (R12895, EC 4.1.1.126). Catalysed by flavin prenyltransferase: SiH_1643.
7. From the product of step 3: (R)-Mevalonate <=> (R)-Mevalonate 3-phosphate. Reaction R10779. No gene is listed for this step.
8. (R)-Mevalonate 3-phosphate <=> (R)-Mevalonate 3,5-bisphosphate. Reaction R10780. No gene is listed for this step.
9. (R)-Mevalonate 3,5-bisphosphate <=> Isopentenyl phosphate. Reaction R10781. No gene is listed for this step.
10. Isopentenyl phosphate <=> Isopentenyl diphosphate. ATP + Isopentenyl phosphate <=> ADP + Isopentenyl diphosphate (R10093, EC 2.7.4.26). Catalysed by isopentenyl phosphate kinase: SiH_2002.
11. Isopentenyl diphosphate <=> Dimethylallyl diphosphate. Reaction R01123 (SiH_2003), as in step 7 of module M00095.

Siroheme biosynthesis, glutamyl-tRNA => siroheme (module M00846, partly present)
1. L-Glutamyl-tRNA(Glu) <=> (S)-4-Amino-5-oxopentanoate. L-Glutamyl-tRNA(Glu) + NADPH + H+ <=> (S)-4-Amino-5-oxopentanoate + tRNA(Glu) + NADP+ (R04109, EC 1.2.1.70). Catalysed by glutamyl-tRNA reductase: SiH_1900.
2. (S)-4-Amino-5-oxopentanoate <=> 5-Aminolevulinate. 5-Aminolevulinate <=> (S)-4-Amino-5-oxopentanoate (R02272, EC 5.4.3.8). Catalysed by glutamate-1-semialdehyde 2,1-aminomutase: SiH_1898.
3. 5-Aminolevulinate <=> Porphobilinogen. 2 5-Aminolevulinate <=> Porphobilinogen + 2 H2O (R00036, EC 4.2.1.24). Catalysed by porphobilinogen synthase: SiH_1899.
4. Porphobilinogen <=> Hydroxymethylbilane. 4 Porphobilinogen + H2O <=> Hydroxymethylbilane + 4 Ammonia (R00084, EC 2.5.1.61). Catalysed by hydroxymethylbilane synthase: SiH_1897.
5. Hydroxymethylbilane <=> Uroporphyrinogen III. Hydroxymethylbilane <=> Uroporphyrinogen III + H2O (R03165, EC 4.2.1.75). Catalysed by uroporphyrinogen-III synthase: SiH_1896.
6. Uroporphyrinogen III <=> Precorrin 2. 2 S-Adenosyl-L-methionine + Uroporphyrinogen III <=> 2 S-Adenosyl-L-homocysteine + Precorrin 2 (R03194, EC 2.1.1.107). Catalysed by uroporphyrin-III C-methyltransferase: SiH_0232, SiH_2363.
7. Precorrin 2 <=> Sirohydrochlorin. Precorrin 2 + NAD+ <=> Sirohydrochlorin + NADH + H+ (R03947, EC 1.3.1.76). Catalysed by precorrin-2 dehydrogenase: SiH_1901.
8. Sirohydrochlorin <=> Siroheme. Reaction R02864. No gene is listed for this step.

Shikimate pathway, phosphoenolpyruvate + erythrose-4P => chorismate (module M00022, partly present)
1. Phosphoenolpyruvate + D-Erythrose 4-phosphate <=> 2-Dehydro-3-deoxy-D-arabino-heptonate 7-phosphate. Phosphoenolpyruvate + D-Erythrose 4-phosphate + H2O <=> 2-Dehydro-3-deoxy-D-arabino-heptonate 7-phosphate + Orthophosphate (R01826, EC 2.5.1.54). Catalysed by 3-deoxy-7-phosphoheptulonate synthase: SiH_1774.
2. 2-Dehydro-3-deoxy-D-arabino-heptonate 7-phosphate <=> 3-Dehydroquinate. 2-Dehydro-3-deoxy-D-arabino-heptonate 7-phosphate <=> 3-Dehydroquinate + Orthophosphate (R03083, EC 4.2.3.4). Catalysed by 3-dehydroquinate synthase: SiH_1773.
3. 3-Dehydroquinate <=> 3-Dehydroshikimate. 3-Dehydroquinate <=> 3-Dehydroshikimate + H2O (R03084, EC 4.2.1.10). Catalysed by 3-dehydroquinate dehydratase I: SiH_1768.
4. 3-Dehydroshikimate <=> Shikimate. Reaction R02413. No gene is listed for this step.
5. Shikimate <=> Shikimate 3-phosphate. ATP + Shikimate <=> ADP + Shikimate 3-phosphate (R02412, EC 2.7.1.71). Catalysed by shikimate kinase: SiH_1770.
6. Shikimate 3-phosphate <=> 5-O-(1-Carboxyvinyl)-3-phosphoshikimate. Phosphoenolpyruvate + Shikimate 3-phosphate <=> Orthophosphate + 5-O-(1-Carboxyvinyl)-3-phosphoshikimate (R03460, EC 2.5.1.19). Catalysed by 3-phosphoshikimate 1-carboxyvinyltransferase: SiH_1769.
7. 5-O-(1-Carboxyvinyl)-3-phosphoshikimate <=> Chorismate. 5-O-(1-Carboxyvinyl)-3-phosphoshikimate <=> Chorismate + Orthophosphate (R01714, EC 4.2.3.5). Catalysed by chorismate synthase: SiH_1771.

Ornithine-ammonia cycle (module M00978, partly present)
1. Ammonia <=> L-Glutamine. ATP + L-Glutamate + Ammonia <=> ADP + Orthophosphate + L-Glutamine (R00253, EC 6.3.1.2). Catalysed by glutamine synthetase: SiH_0238, SiH_1713, SiH_2707.
2. L-Glutamine <=> Carbamoyl phosphate. 2 ATP + L-Glutamine + HCO3- + H2O <=> 2 ADP + Orthophosphate + L-Glutamate + Carbamoyl phosphate (R00575, EC 6.3.5.5). Catalysed by carbamoyl-phosphate synthase large subunit: SiH_1459; carbamoyl-phosphate synthase small subunit: SiH_1460.
3. Carbamoyl phosphate <=> L-Citrulline. Carbamoyl phosphate + L-Ornithine <=> Orthophosphate + L-Citrulline (R01398, EC 2.1.3.3). Catalysed by ornithine carbamoyltransferase: SiH_1290.
4. L-Citrulline <=> N-(L-Arginino)succinate. ATP + L-Citrulline + L-Aspartate <=> AMP + Diphosphate + N-(L-Arginino)succinate (R01954, EC 6.3.4.5). Catalysed by argininosuccinate synthase: SiH_1462.
5. N-(L-Arginino)succinate <=> L-Arginine. N-(L-Arginino)succinate <=> Fumarate + L-Arginine (R01086, EC 4.3.2.1). Catalysed by argininosuccinate lyase: SiH_1461.
6. L-Arginine <=> CO2 + Ammonia. Reaction R13308. No gene is listed for this step.

Trehalose biosynthesis, D-glucose-1P => trehalose (module M00565, partly present)
1. D-Glucose 1-phosphate <=> ADP-glucose. Reaction R00948. No gene is listed for this step.
2. ADP-glucose <=> Amylose. ADP-glucose + Amylose <=> ADP + Amylose (R02421, EC 2.4.1.21). Catalysed by starch synthase: SiH_1183.
3. Amylose <=> Starch. Reaction R02110. No gene is listed for this step.
4. Starch <=> Maltodextrin. Starch + n H2O <=> (n+1) Maltodextrin (R11261, EC 3.2.1.68). Catalysed by isoamylase: SiH_0856.
5. Maltodextrin <=> 1-alpha-D-[(1->4)-alpha-D-Glucosyl](n-1)-alpha-D-glucopyranoside (R01824, EC 5.4.99.15). Catalysed by (1->4)-alpha-D-glucan 1-alpha-D-glucosylmutase: SiH_0855.
6. 1-alpha-D-[(1->4)-alpha-D-Glucosyl](n-1)-alpha-D-glucopyranoside <=> alpha,alpha-Trehalose. 1-alpha-D-[(1->4)-alpha-D-Glucosyl](n-1)-alpha-D-glucopyranoside + H2O <=> alpha,alpha-Trehalose + Maltodextrin (R11256, EC 3.2.1.141). Catalysed by maltooligosyltrehalose trehalohydrolase: SiH_0857.

Phenylalanine biosynthesis, chorismate => phenylpyruvate => phenylalanine (module M00024, partly present)
1. Chorismate <=> Prephenate (R01715, EC 5.4.99.5). Catalysed by chorismate mutase / prephenate dehydrogenase: SiH_1775.
2. Prephenate <=> Phenylpyruvate. Prephenate <=> Phenylpyruvate + H2O + CO2 (R01373, EC 4.2.1.51). Catalysed by prephenate dehydratase: SiH_1830.
3. Phenylpyruvate <=> L-Phenylalanine. L-Phenylalanine + 2-Oxoglutarate <=> Phenylpyruvate + L-Glutamate (R00694, EC 2.6.1.1, 2.6.1.9). Catalysed by aspartate aminotransferase: SiH_1270; histidinol-phosphate aminotransferase: SiH_1506, SiH_1631.

Heme biosynthesis, archaea, siroheme => heme (module M00847, partly present)
1. Siroheme <=> 12,18-Didecarboxysiroheme. Reaction R12000. No gene is listed for this step.
2. 12,18-Didecarboxysiroheme <=> Fe-coproporphyrin III (R12001). Catalysed by Fe-coproporphyrin III synthase: SiH_0566.
3. Fe-coproporphyrin III <=> Heme. Fe-coproporphyrin III + 2 S-Adenosyl-L-methionine <=> Heme + 2 CO2 + 2 5'-Deoxyadenosine + 2 L-Methionine (R12002, EC 1.3.98.6). Catalysed by AdoMet-dependent heme synthase: SiH_0567.

Further reactions
* 7,9,12-Octaketide intermediate 3 <=> Octaketide bicyclic intermediate. 7,9,12-Octaketide intermediate 3 <=> Octaketide bicyclic intermediate + H2O (R09305, EC 4.-.-.-). Catalysed by cyclase: SiH_0314.
* 3-Oxo-OPC8-CoA <=> OPC6-CoA. OPC6-CoA + Acetyl-CoA <=> CoA + 3-Oxo-OPC8-CoA (R07891, EC 2.3.1.16). Catalysed by acetyl-CoA acyltransferase: SiH_0294.
* 3-Oxo-OPC6-CoA <=> OPC4-CoA. OPC4-CoA + Acetyl-CoA <=> CoA + 3-Oxo-OPC6-CoA (R07895, EC 2.3.1.16). Catalysed by acetyl-CoA acyltransferase: SiH_0294.
* 3-Oxo-OPC4-CoA <=> (+)-7-Isojasmonic acid CoA. (+)-7-Isojasmonic acid CoA + Acetyl-CoA <=> CoA + 3-Oxo-OPC4-CoA (R07899, EC 2.3.1.16). Catalysed by acetyl-CoA acyltransferase: SiH_0294.
* L-Glutamate <=> L-Glutamyl-tRNA(Glu). tRNA(Glu) + L-Glutamate + ATP <=> L-Glutamyl-tRNA(Glu) + Diphosphate + AMP (R05578, EC 6.1.1.17). Catalysed by glutamyl-tRNA synthetase: SiH_1977.
* 2-Phosphoglycolate <=> Glycolate. 2-Phosphoglycolate + H2O <=> Glycolate + Orthophosphate (R01334, EC 3.1.3.18). Catalysed by phosphoglycolate phosphatase: SiH_1976.
* Glycolate + Oxygen <=> Glyoxylate + Hydrogen peroxide (R00475, EC 1.1.3.15). Catalysed by glycolate dehydrogenase FAD-linked subunit: SiH_0416, SiH_2151.
* Glyoxylate + L-Glutamate <=> 2-Oxoglutarate + Glycine. Glycine + 2-Oxoglutarate <=> Glyoxylate + L-Glutamate (R00372, EC 2.6.1.-). Catalysed by 2-aminoadipate transaminase: SiH_1966.
* Glycine <=> L-Serine. 5,10-Methylenetetrahydrofolate + Glycine + H2O <=> Tetrahydrofolate + L-Serine (R00945, EC 2.1.2.1). Catalysed by glycine hydroxymethyltransferase: SiH_1550.
* Glycine <=> Ammonia. Glycine + Tetrahydrofolate + NAD+ <=> 5,10-Methylenetetrahydrofolate + Ammonia + CO2 + NADH + H+ (R01221, EC 1.4.1.27). Catalysed by glycine cleavage system P protein (glycine dehydrogenase) subunit 1: SiH_1248; glycine cleavage system P protein (glycine dehydrogenase) subunit 2: SiH_1249; dihydrolipoyl dehydrogenase: SiH_0586, SiH_1066, SiH_2703; glycine cleavage system T protein (aminomethyltransferase): SiH_1247; glycine cleavage system H protein: SiH_1083, SiH_1119, SiH_1246.
* D-Ribulose 5-phosphate <=> L-3,4-Dihydroxybutan-2-one 4-phosphate. D-Ribulose 5-phosphate <=> L-3,4-Dihydroxybutan-2-one 4-phosphate + Formate (R07281, EC 4.1.99.12). Catalysed by 3,4-dihydroxy 2-butanone 4-phosphate synthase: SiH_1676.
* 5-Amino-6-(1-D-ribitylamino)uracil + L-3,4-Dihydroxybutan-2-one 4-phosphate <=> 6,7-Dimethyl-8-(D-ribityl)lumazine. 5-Amino-6-(1-D-ribitylamino)uracil + L-3,4-Dihydroxybutan-2-one 4-phosphate <=> 6,7-Dimethyl-8-(D-ribityl)lumazine + 2 H2O + Orthophosphate (R04457, EC 2.5.1.78). Catalysed by 6,7-dimethyl-8-ribityllumazine synthase: SiH_1678.
* 6,7-Dimethyl-8-(D-ribityl)lumazine <=> Riboflavin. 2 6,7-Dimethyl-8-(D-ribityl)lumazine <=> Riboflavin + 5-Amino-6-(1-D-ribitylamino)uracil (R00066, EC 2.5.1.9). Catalysed by riboflavin synthase: SiH_1677.
* FMN <=> FAD. ATP + FMN <=> Diphosphate + FAD (R00161, EC 2.7.7.2). Catalysed by FAD synthetase: SiH_1217.
* Demethylmenaquinol <=> Menaquinol. Demethylmenaquinol + S-Adenosyl-L-methionine <=> Menaquinol + S-Adenosyl-L-homocysteine (R09736, EC 2.1.1.163). Catalysed by demethylmenaquinone methyltransferase / 2-methoxy-6-polyprenyl-1,4-benzoquinol methylase: SiH_0685.
* 4-Hydroxybenzoate + all-trans-Polyprenyl diphosphate <=> 4-Hydroxy-3-polyprenylbenzoate. all-trans-Polyprenyl diphosphate + 4-Hydroxybenzoate <=> 4-Hydroxy-3-polyprenylbenzoate + Diphosphate (R05000, EC 2.5.1.39). Catalysed by 4-hydroxybenzoate polyprenyltransferase: SiH_1945.
* 4-Hydroxy-3-polyprenylbenzoate <=> 2-Polyprenylphenol. 2-Polyprenylphenol + CO2 <=> 4-Hydroxy-3-polyprenylbenzoate (R04985, EC 4.1.1.98). Catalysed by 4-hydroxy-3-polyprenylbenzoate decarboxylase: SiH_1284; flavin prenyltransferase: SiH_1643.
* 2-Methoxy-6-all-trans-polyprenyl-1,4-benzoquinol <=> 5-Methoxy-2-methyl-3-(all-trans-polyprenyl)benzene-1,4-diol. S-Adenosyl-L-methionine + 2-Methoxy-6-all-trans-polyprenyl-1,4-benzoquinol <=> S-Adenosyl-L-homocysteine + 5-Methoxy-2-methyl-3-(all-trans-polyprenyl)benzene-1,4-diol (R09737, EC 2.1.1.201). Catalysed by demethylmenaquinone methyltransferase / 2-methoxy-6-polyprenyl-1,4-benzoquinol methylase: SiH_0685.
* D-Fructose 6-phosphate <=> D-Mannose 6-phosphate. D-Mannose 6-phosphate <=> D-Fructose 6-phosphate (R00772, EC 5.3.1.8). Catalysed by glucose/mannose-6-phosphate isomerase: SiH_0093.
* D-Mannose 6-phosphate <=> D-Mannose 1-phosphate (R01818, EC 5.4.2.8). Catalysed by phosphomannomutase / phosphoglucomutase: SiH_1872.
* D-Mannose 1-phosphate <=> GDP-mannose. GTP + D-Mannose 1-phosphate <=> Diphosphate + GDP-mannose (R00885, EC 2.7.7.13). Catalysed by mannose-1-phosphate guanylyltransferase: SiH_1760.
* Indoleglycerol phosphate <=> Indole. Indoleglycerol phosphate <=> Indole + D-Glyceraldehyde 3-phosphate (R02340, EC 4.2.1.20). Catalysed by tryptophan synthase alpha chain: SiH_1276; tryptophan synthase beta chain: SiH_1048, SiH_1277.
* L-Methionine <=> S-Adenosyl-L-methionine. Orthophosphate + Diphosphate + S-Adenosyl-L-methionine <=> ATP + L-Methionine + H2O (R00177, EC 2.5.1.6). Catalysed by S-adenosylmethionine synthetase: SiH_1880.
* L-Aspartate 4-semialdehyde <=> (2S,4S)-4-Hydroxy-2,3,4,5-tetrahydrodipicolinate. L-Aspartate 4-semialdehyde + Pyruvate <=> (2S,4S)-4-Hydroxy-2,3,4,5-tetrahydrodipicolinate + H2O (R10147, EC 4.3.3.7). Catalysed by 4-hydroxy-tetrahydrodipicolinate synthase: SiH_0085, SiH_2231, SiH_2261.
* 3-Methyl-2-oxobutanoic acid <=> 2-Dehydropantoate. 5,10-Methylenetetrahydrofolate + 3-Methyl-2-oxobutanoic acid + H2O <=> Tetrahydrofolate + 2-Dehydropantoate (R01226, EC 2.1.2.11). Catalysed by 3-methyl-2-oxobutanoate hydroxymethyltransferase: SiH_0197.
